Pathway: Cyanoamino acid metabolism - Mycoplasmoides gallisepticum NC08_2008.031-4-3P
KEGG pathway mgan00460
Organism: Mycoplasmoides gallisepticum NC08_2008.031-4-3P (Prokaryotes > Bacteria > Mycoplasmatota > Mycoplasmoides)
Derived from the reference map by orthology, which does not show that the pathway is active here.
Class: Metabolism > Metabolism of other amino acids

Reactions:
  L-Aspartate => L-Asparagine. ATP + L-Aspartate + Ammonia <=> AMP + Diphosphate + L-Asparagine (R00483, EC 6.3.1.1). Catalysed by aspartate--ammonia ligase: asnA (HFMG08NCA_4679).
  Glycine <=> L-Serine. 5,10-Methylenetetrahydrofolate + Glycine + H2O <=> Tetrahydrofolate + L-Serine (R00945, EC 2.1.2.1). Catalysed by glycine hydroxymethyltransferase: glyA (HFMG08NCA_2174).
